Pathway: Biosynthesis of secondary metabolites - Variovorax sp. EBFNA2 (part 1 of 2)
KEGG pathway vae01110
Organism: Variovorax sp. EBFNA2 (Prokaryotes > Bacteria > Betaproteobacteria > Variovorax)
Projected from a reference pathway through KEGG orthologs, so not all of it need apply to this organism.
Only part of this genome's gene assignments is listed here.
Class: Pathway map

## C5 isoprenoid biosynthesis, non-mevalonate pathway (module M00096, complete in this genome)
Step 1: D-Glyceraldehyde 3-phosphate + Pyruvate <=> 1-Deoxy-D-xylulose 5-phosphate. Pyruvate + D-Glyceraldehyde 3-phosphate <=> 1-Deoxy-D-xylulose 5-phosphate + CO2 (R05636, EC 2.2.1.7). Catalysed by 1-deoxy-D-xylulose-5-phosphate synthase: dxs (RZE79_08915), dxs (RZE79_27915).
Step 2: 1-Deoxy-D-xylulose 5-phosphate <=> 2-C-Methyl-D-erythritol 4-phosphate. 2-C-Methyl-D-erythritol 4-phosphate + NADP+ <=> 1-Deoxy-D-xylulose 5-phosphate + NADPH + H+ (R05688, EC 1.1.1.267). Catalysed by 1-deoxy-D-xylulose-5-phosphate reductoisomerase: ispC (RZE79_14300), ispC (RZE79_27970).
Step 3: 2-C-Methyl-D-erythritol 4-phosphate <=> 4-(Cytidine 5'-diphospho)-2-C-methyl-D-erythritol. 2-C-Methyl-D-erythritol 4-phosphate + CTP <=> 4-(Cytidine 5'-diphospho)-2-C-methyl-D-erythritol + Diphosphate (R05633, EC 2.7.7.60). Catalysed by 2-C-methyl-D-erythritol 4-phosphate cytidylyltransferase: ispD (RZE79_14165).
Step 4: 4-(Cytidine 5'-diphospho)-2-C-methyl-D-erythritol <=> 2-Phospho-4-(cytidine 5'-diphospho)-2-C-methyl-D-erythritol. 4-(Cytidine 5'-diphospho)-2-C-methyl-D-erythritol + ATP <=> 2-Phospho-4-(cytidine 5'-diphospho)-2-C-methyl-D-erythritol + ADP (R05634, EC 2.7.1.148). Catalysed by 4-diphosphocytidyl-2-C-methyl-D-erythritol kinase: ispE (RZE79_25320).
Step 5: 2-Phospho-4-(cytidine 5'-diphospho)-2-C-methyl-D-erythritol <=> 2-C-Methyl-D-erythritol 2,4-cyclodiphosphate. 2-Phospho-4-(cytidine 5'-diphospho)-2-C-methyl-D-erythritol <=> 2-C-Methyl-D-erythritol 2,4-cyclodiphosphate + CMP (R05637, EC 4.6.1.12). Catalysed by 2-C-methyl-D-erythritol 2,4-cyclodiphosphate synthase: ispF (RZE79_14170).
Step 6: 2-C-Methyl-D-erythritol 2,4-cyclodiphosphate <=> 1-Hydroxy-2-methyl-2-butenyl 4-diphosphate. 2-C-Methyl-D-erythritol 2,4-cyclodiphosphate + 2 Reduced ferredoxin <=> 1-Hydroxy-2-methyl-2-butenyl 4-diphosphate + H2O + 2 Oxidized ferredoxin (R08689, EC 1.17.7.1). Catalysed by (E)-4-hydroxy-3-methylbut-2-enyl-diphosphate synthase: ispG (RZE79_18575), ispG (RZE79_27965). Alternatively: 1-Hydroxy-2-methyl-2-butenyl 4-diphosphate + H2O + Oxidized flavodoxin <=> 2-C-Methyl-D-erythritol 2,4-cyclodiphosphate + Reduced flavodoxin (R10859, EC 1.17.7.3). Catalysed by (E)-4-hydroxy-3-methylbut-2-enyl-diphosphate synthase: ispG.
Step 7: 1-Hydroxy-2-methyl-2-butenyl 4-diphosphate <=> Isopentenyl diphosphate. 1-Hydroxy-2-methyl-2-butenyl 4-diphosphate + 2 Reduced ferredoxin + 2 H+ <=> Isopentenyl diphosphate + 2 Oxidized ferredoxin + H2O (R05884, EC 1.17.7.4). Catalysed by 4-hydroxy-3-methylbut-2-en-1-yl diphosphate reductase: ispH (RZE79_07150), ispH (RZE79_27960).
Step 8: Isopentenyl diphosphate <=> Dimethylallyl diphosphate (R01123, EC 5.3.3.2). Catalysed by isopentenyl-diphosphate Delta-isomerase: idi (RZE79_21740).

## Valine/isoleucine biosynthesis, pyruvate => valine / 2-oxobutanoate => isoleucine (module M00019, complete in this genome)
Step 1: Pyruvate <=> (S)-2-Acetolactate. (S)-2-Acetolactate + CO2 <=> 2 Pyruvate (R00226, EC 2.2.1.6). Catalysed by acetolactate synthase I/II/III large subunit: RZE79_17120; acetolactate synthase I/III small subunit: ilvN (RZE79_17115).
Step 2: (S)-2-Acetolactate <=> 3-Hydroxy-3-methyl-2-oxobutanoic acid (R05071, EC 1.1.1.86). Catalysed by ketol-acid reductoisomerase: ilvC (RZE79_17110).
Step 3: 3-Hydroxy-3-methyl-2-oxobutanoic acid <=> (R)-2,3-Dihydroxy-3-methylbutanoate. (R)-2,3-Dihydroxy-3-methylbutanoate + NADP+ <=> 3-Hydroxy-3-methyl-2-oxobutanoic acid + NADPH + H+ (R04440, EC 1.1.1.86). Catalysed by ketol-acid reductoisomerase: ilvC.
Alternative to steps 2-3: (S)-2-Acetolactate => (R)-2,3-Dihydroxy-3-methylbutanoate. (R)-2,3-Dihydroxy-3-methylbutanoate + NADP+ <=> (S)-2-Acetolactate + NADPH + H+ (R04439, EC 1.1.1.86). Catalysed by ketol-acid reductoisomerase: ilvC.
Step 4: (R)-2,3-Dihydroxy-3-methylbutanoate <=> 3-Methyl-2-oxobutanoic acid. (R)-2,3-Dihydroxy-3-methylbutanoate <=> 3-Methyl-2-oxobutanoic acid + H2O (R04441, EC 4.2.1.9). Catalysed by dihydroxy-acid dehydratase: ilvD (RZE79_01465), ilvD (RZE79_13900).
Step 5: 3-Methyl-2-oxobutanoic acid <=> L-Valine. Reaction R01214.
Step 6: New starting compound: 2-Oxobutanoate <=> (S)-2-Aceto-2-hydroxybutanoate. Pyruvate + 2-Oxobutanoate <=> (S)-2-Aceto-2-hydroxybutanoate + CO2 (R08648, EC 2.2.1.6). Catalysed by acetolactate synthase I/II/III large subunit: RZE79_17120; acetolactate synthase I/III small subunit: ilvN.
Step 7: (S)-2-Aceto-2-hydroxybutanoate <=> (R)-3-Hydroxy-3-methyl-2-oxopentanoate (R05069, EC 1.1.1.86). Catalysed by ketol-acid reductoisomerase: ilvC.
Step 8: (R)-3-Hydroxy-3-methyl-2-oxopentanoate <=> (R)-2,3-Dihydroxy-3-methylpentanoate. (R)-2,3-Dihydroxy-3-methylpentanoate + NADP+ <=> (R)-3-Hydroxy-3-methyl-2-oxopentanoate + NADPH + H+ (R05068, EC 1.1.1.86). Catalysed by ketol-acid reductoisomerase: ilvC.
Step 9: (R)-2,3-Dihydroxy-3-methylpentanoate <=> (S)-3-Methyl-2-oxopentanoic acid. (R)-2,3-Dihydroxy-3-methylpentanoate <=> (S)-3-Methyl-2-oxopentanoic acid + H2O (R05070, EC 4.2.1.9). Catalysed by dihydroxy-acid dehydratase: ilvD.
Step 10: (S)-3-Methyl-2-oxopentanoic acid <=> L-Isoleucine. Reaction R02199.

## Histidine biosynthesis, PRPP => histidine (module M00026, complete in this genome)
Step 1: 5-Phospho-alpha-D-ribose 1-diphosphate <=> 1-(5-Phospho-D-ribosyl)-ATP. 1-(5-Phospho-D-ribosyl)-ATP + Diphosphate <=> ATP + 5-Phospho-alpha-D-ribose 1-diphosphate (R01071, EC 2.4.2.17). Catalysed by ATP phosphoribosyltransferase: hisG (RZE79_05455).
Step 2: 1-(5-Phospho-D-ribosyl)-ATP <=> Phosphoribosyl-AMP. Reaction R04035.
Step 3: Phosphoribosyl-AMP <=> 5-(5-Phospho-D-ribosylaminoformimino)-1-(5-phosphoribosyl)-imidazole-4-carboxamide. Phosphoribosyl-AMP + H2O <=> 5-(5-Phospho-D-ribosylaminoformimino)-1-(5-phosphoribosyl)-imidazole-4-carboxamide (R04037, EC 3.5.4.19). Catalysed by phosphoribosyl-AMP cyclohydrolase: hisI (RZE79_05525).
Step 4: 5-(5-Phospho-D-ribosylaminoformimino)-1-(5-phosphoribosyl)-imidazole-4-carboxamide <=> N-(5'-Phospho-D-1'-ribulosylformimino)-5-amino-1-(5''-phospho-D-ribosyl)-4-imidazolecarboxamide (R04640, EC 5.3.1.16). Catalysed by phosphoribosylformimino-5-aminoimidazole carboxamide ribotide isomerase: hisA (RZE79_05490).
Step 5: N-(5'-Phospho-D-1'-ribulosylformimino)-5-amino-1-(5''-phospho-D-ribosyl)-4-imidazolecarboxamide <=> D-erythro-1-(Imidazol-4-yl)glycerol 3-phosphate. N-(5'-Phospho-D-1'-ribulosylformimino)-5-amino-1-(5''-phospho-D-ribosyl)-4-imidazolecarboxamide + L-Glutamine <=> D-erythro-1-(Imidazol-4-yl)glycerol 3-phosphate + 1-(5'-Phosphoribosyl)-5-amino-4-imidazolecarboxamide + L-Glutamate (R04558, EC 4.3.2.10). Catalysed by imidazole glycerol-phosphate synthase subunit HisF: hisF (RZE79_05520); imidazole glycerol-phosphate synthase subunit HisH: hisH (RZE79_05485).
Step 6: D-erythro-1-(Imidazol-4-yl)glycerol 3-phosphate <=> 3-(Imidazol-4-yl)-2-oxopropyl phosphate. D-erythro-1-(Imidazol-4-yl)glycerol 3-phosphate <=> 3-(Imidazol-4-yl)-2-oxopropyl phosphate + H2O (R03457, EC 4.2.1.19). Catalysed by imidazoleglycerol-phosphate dehydratase: hisB (RZE79_05480).
Step 7: 3-(Imidazol-4-yl)-2-oxopropyl phosphate <=> L-Histidinol phosphate. Reaction R03243.
Step 8: L-Histidinol phosphate <=> L-Histidinol. L-Histidinol phosphate + H2O <=> L-Histidinol + Orthophosphate (R03013, EC 3.1.3.15). Catalysed by histidinol-phosphatase: hisN (RZE79_04535).
Step 9: L-Histidinol <=> L-Histidinal. L-Histidinol + NAD+ <=> L-Histidinal + NADH + H+ (R03012, EC 1.1.1.23). Catalysed by histidinol dehydrogenase: hisD (RZE79_05460).
Step 10: L-Histidinal <=> L-Histidine. L-Histidinal + H2O + NAD+ <=> L-Histidine + NADH + H+ (R01163, EC 1.1.1.23). Catalysed by histidinol dehydrogenase: hisD.

## Heme biosynthesis, plants and bacteria, glutamate => heme (module M00121, complete in this genome)
Step 1: L-Glutamate <=> L-Glutamyl-tRNA(Glu). tRNA(Glu) + L-Glutamate + ATP <=> L-Glutamyl-tRNA(Glu) + Diphosphate + AMP (R05578, EC 6.1.1.17). Catalysed by glutamyl-tRNA synthetase: gltX (RZE79_22955).
Step 2: L-Glutamyl-tRNA(Glu) <=> (S)-4-Amino-5-oxopentanoate. L-Glutamyl-tRNA(Glu) + NADPH + H+ <=> (S)-4-Amino-5-oxopentanoate + tRNA(Glu) + NADP+ (R04109, EC 1.2.1.70). Catalysed by glutamyl-tRNA reductase: hemA (RZE79_06555).
Step 3: (S)-4-Amino-5-oxopentanoate <=> 5-Aminolevulinate. Reaction R02272.
Step 4: 5-Aminolevulinate <=> Porphobilinogen. 2 5-Aminolevulinate <=> Porphobilinogen + 2 H2O (R00036, EC 4.2.1.24). Catalysed by porphobilinogen synthase: hemB (RZE79_28210).
Step 5: Porphobilinogen <=> Hydroxymethylbilane. 4 Porphobilinogen + H2O <=> Hydroxymethylbilane + 4 Ammonia (R00084, EC 2.5.1.61). Catalysed by hydroxymethylbilane synthase: hemC (RZE79_23955).
Step 6: Hydroxymethylbilane <=> Uroporphyrinogen III. Reaction R03165.
Step 7: Uroporphyrinogen III <=> Coproporphyrinogen III. Uroporphyrinogen III <=> Coproporphyrinogen III + 4 CO2 (R03197, EC 4.1.1.37). Catalysed by uroporphyrinogen decarboxylase: hemE (RZE79_03255).
Step 8: Coproporphyrinogen III <=> Protoporphyrinogen IX. Coproporphyrinogen III + Oxygen <=> Protoporphyrinogen IX + 2 CO2 + 2 H2O (R03220, EC 1.3.3.3). Catalysed by coproporphyrinogen III oxidase: hemF (RZE79_16180). Alternatively: Coproporphyrinogen III + 2 S-Adenosyl-L-methionine <=> Protoporphyrinogen IX + 2 CO2 + 2 L-Methionine + 2 5'-Deoxyadenosine (R06895, EC 1.3.98.3). Catalysed by oxygen-independent coproporphyrinogen III oxidase: hemN (RZE79_24760).
Step 9: Protoporphyrinogen IX => Protoporphyrin. Reaction R03222 or R09489 or R12605.
Step 10: Protoporphyrin <=> Heme. Protoporphyrin + Fe2+ <=> Heme + 2 H+ (R00310, EC 4.98.1.1). Catalysed by protoporphyrin/coproporphyrin ferrochelatase: hemH (RZE79_13700).

## Trehalose biosynthesis, D-glucose-1P => trehalose (module M00565, complete in this genome)
Step 1: D-Glucose 1-phosphate <=> ADP-glucose. ATP + D-Glucose 1-phosphate <=> Diphosphate + ADP-glucose (R00948, EC 2.7.7.27). Catalysed by glucose-1-phosphate adenylyltransferase: glgC (RZE79_02300).
Step 2: ADP-glucose <=> Amylose. ADP-glucose + Amylose <=> ADP + Amylose (R02421, EC 2.4.1.21). Catalysed by starch synthase: glgA (RZE79_02295).
Step 3: Amylose <=> Starch (R02110, EC 2.4.1.18). Catalysed by 1,4-alpha-glucan branching enzyme: glgB (RZE79_02310), glgB (RZE79_12890).
Step 4: Starch <=> Maltodextrin. Starch + n H2O <=> (n+1) Maltodextrin (R11261, EC 3.2.1.68). Catalysed by isoamylase: glgX (RZE79_02305), glgX (RZE79_12910).
Step 5: Maltodextrin <=> 1-alpha-D-[(1->4)-alpha-D-Glucosyl](n-1)-alpha-D-glucopyranoside. Reaction R01824.
Step 6: 1-alpha-D-[(1->4)-alpha-D-Glucosyl](n-1)-alpha-D-glucopyranoside <=> alpha,alpha-Trehalose. 1-alpha-D-[(1->4)-alpha-D-Glucosyl](n-1)-alpha-D-glucopyranoside + H2O <=> alpha,alpha-Trehalose + Maltodextrin (R11256, EC 3.2.1.141). Catalysed by maltooligosyltrehalose trehalohydrolase: treZ (RZE79_12915).

## Tryptophan biosynthesis, chorismate => tryptophan (module M00023, complete in this genome)
Step 1: Chorismate <=> Anthranilate. Chorismate + Ammonia <=> Anthranilate + Pyruvate + H2O (R00985, EC 4.1.3.27). Catalysed by anthranilate synthase component I: trpE (RZE79_03005); anthranilate synthase component II: RZE79_03015. Alternatively: Chorismate + L-Glutamine <=> Anthranilate + Pyruvate + L-Glutamate (R00986, EC 4.1.3.27). Catalysed by anthranilate synthase component I: trpE; anthranilate synthase component II: RZE79_03015.
Step 2: Anthranilate <=> N-(5-Phospho-D-ribosyl)anthranilate. Reaction R01073.
Step 3: N-(5-Phospho-D-ribosyl)anthranilate <=> 1-(2-Carboxyphenylamino)-1-deoxy-D-ribulose 5-phosphate. Reaction R03509.
Step 4: 1-(2-Carboxyphenylamino)-1-deoxy-D-ribulose 5-phosphate <=> Indoleglycerol phosphate. 1-(2-Carboxyphenylamino)-1-deoxy-D-ribulose 5-phosphate <=> Indoleglycerol phosphate + CO2 + H2O (R03508, EC 4.1.1.48). Catalysed by indole-3-glycerol phosphate synthase: trpC (RZE79_03030).
Step 5: Indoleglycerol phosphate <=> L-Tryptophan. L-Serine + Indoleglycerol phosphate <=> L-Tryptophan + D-Glyceraldehyde 3-phosphate + H2O (R02722, EC 4.2.1.20). Catalysed by tryptophan synthase alpha chain: trpA (RZE79_23725).

## Glyoxylate cycle (module M00012, complete in this genome)
Step 1: Acetyl-CoA + Oxaloacetate <=> Citrate. Citrate + CoA <=> Acetyl-CoA + H2O + Oxaloacetate (R00351, EC 2.3.3.5). Catalysed by 2-methylcitrate synthase: prpC (RZE79_07530).
Step 2: Citrate <=> cis-Aconitate. Reaction R01325.
Step 3: cis-Aconitate <=> Isocitrate. Reaction R01900.
Step 4: Isocitrate <=> Glyoxylate. Isocitrate <=> Succinate + Glyoxylate (R00479, EC 4.1.3.1). Catalysed by isocitrate/methylisocitrate lyase: aceA (RZE79_20200).
Step 5: Acetyl-CoA + Glyoxylate <=> (S)-Malate. (S)-Malate + CoA <=> Acetyl-CoA + H2O + Glyoxylate (R00472, EC 2.3.3.9). Catalysed by malate synthase: RZE79_02475.
Step 6: (S)-Malate <=> Oxaloacetate. (S)-Malate + NAD+ <=> Oxaloacetate + NADH + H+ (R00342, EC 1.1.1.37). Catalysed by malate dehydrogenase: RZE79_23640.

## dTDP-L-Rha biosynthesis, Glc-1P => dTDP-L-Rha (module M00793, complete in this genome)
Step 1: D-Glucose 1-phosphate <=> dTDP-glucose. dTTP + D-Glucose 1-phosphate <=> Diphosphate + dTDP-glucose (R02328, EC 2.7.7.24). Catalysed by glucose-1-phosphate thymidylyltransferase: rfbA (RZE79_03450).
Step 2: dTDP-glucose <=> dTDP-4-oxo-6-deoxy-D-glucose. dTDP-glucose <=> dTDP-4-oxo-6-deoxy-D-glucose + H2O (R06513, EC 4.2.1.46). Catalysed by dTDP-glucose 4,6-dehydratase: rfbB (RZE79_03440).
Step 3: dTDP-4-oxo-6-deoxy-D-glucose <=> dTDP-4-dehydro-beta-L-rhamnose (R06514, EC 5.1.3.13). Catalysed by dTDP-4-dehydrorhamnose 3,5-epimerase: rfbC (RZE79_03455).
Step 4: dTDP-4-dehydro-beta-L-rhamnose <=> dTDP-L-rhamnose. dTDP-L-rhamnose + NADP+ <=> dTDP-4-dehydro-beta-L-rhamnose + NADPH + H+ (R02777, EC 1.1.1.133). Catalysed by dTDP-4-dehydrorhamnose reductase: rfbD (RZE79_03445).

## Phenylalanine biosynthesis, chorismate => phenylpyruvate => phenylalanine (module M00024, complete in this genome)
Step 1: Chorismate <=> Prephenate (R01715, EC 5.4.99.5). Catalysed by chorismate mutase / prephenate dehydratase: pheA (RZE79_09230).
Step 2: Prephenate <=> Phenylpyruvate. Prephenate <=> Phenylpyruvate + H2O + CO2 (R01373, EC 4.2.1.51). Catalysed by chorismate mutase / prephenate dehydratase: pheA.
Step 3: Phenylpyruvate <=> L-Phenylalanine. L-Phenylalanine + 2-Oxoglutarate <=> Phenylpyruvate + L-Glutamate (R00694, EC 2.6.1.1, 2.6.1.57). Catalysed by aspartate aminotransferase: RZE79_01770; aromatic-amino-acid transaminase: RZE79_18915.

## Pantothenate biosynthesis, valine/L-aspartate => pantothenate (module M00119, complete in this genome)
Step 1: L-Valine <=> 3-Methyl-2-oxobutanoic acid. Reaction R01214.
Step 2: 3-Methyl-2-oxobutanoic acid <=> 2-Dehydropantoate. 5,10-Methylenetetrahydrofolate + 3-Methyl-2-oxobutanoic acid + H2O <=> Tetrahydrofolate + 2-Dehydropantoate (R01226, EC 2.1.2.11). Catalysed by 3-methyl-2-oxobutanoate hydroxymethyltransferase: panB (RZE79_06830).
Step 3: 2-Dehydropantoate <=> (R)-Pantoate. Reaction R02472.
Step 4: New starting compound: L-Aspartate <=> beta-Alanine. L-Aspartate <=> beta-Alanine + CO2 (R00489, EC 4.1.1.11). Catalysed by aspartate 1-decarboxylase: panD (RZE79_02185).
Step 5: (R)-Pantoate + beta-Alanine <=> Pantothenate. ATP + (R)-Pantoate + beta-Alanine <=> AMP + Diphosphate + Pantothenate (R02473, EC 6.3.2.1). Catalysed by pantoate--beta-alanine ligase: panC (RZE79_06825).

## Lysine biosynthesis, DAP aminotransferase pathway, aspartate => lysine (module M00527, partly present)
Step 1: L-Aspartate <=> 4-Phospho-L-aspartate. Reaction R00480.
Step 2: 4-Phospho-L-aspartate <=> L-Aspartate 4-semialdehyde. L-Aspartate 4-semialdehyde + Orthophosphate + NADP+ <=> 4-Phospho-L-aspartate + NADPH + H+ (R02291, EC 1.2.1.11). Catalysed by aspartate-semialdehyde dehydrogenase: asd (RZE79_23700).
Step 3: L-Aspartate 4-semialdehyde <=> (2S,4S)-4-Hydroxy-2,3,4,5-tetrahydrodipicolinate. Reaction R10147.
Step 4: (2S,4S)-4-Hydroxy-2,3,4,5-tetrahydrodipicolinate <=> 2,3,4,5-Tetrahydrodipicolinate. 2,3,4,5-Tetrahydrodipicolinate + NAD+ + H2O <=> (2S,4S)-4-Hydroxy-2,3,4,5-tetrahydrodipicolinate + NADH + H+ (R04198, EC 1.17.1.8). Catalysed by 4-hydroxy-tetrahydrodipicolinate reductase: dapB (RZE79_02275). Alternatively: 2,3,4,5-Tetrahydrodipicolinate + NADP+ + H2O <=> (2S,4S)-4-Hydroxy-2,3,4,5-tetrahydrodipicolinate + NADPH + H+ (R04199, EC 1.17.1.8). Catalysed by 4-hydroxy-tetrahydrodipicolinate reductase: dapB.
Step 5: 2,3,4,5-Tetrahydrodipicolinate <=> LL-2,6-Diaminoheptanedioate. Reaction R07613.
Step 6: LL-2,6-Diaminoheptanedioate <=> meso-2,6-Diaminoheptanedioate (R02735, EC 5.1.1.7). Catalysed by diaminopimelate epimerase: dapF (RZE79_04105).
Step 7: meso-2,6-Diaminoheptanedioate <=> L-Lysine. meso-2,6-Diaminoheptanedioate <=> L-Lysine + CO2 (R00451, EC 4.1.1.20). Catalysed by diaminopimelate decarboxylase: lysA (RZE79_05240).

## Ornithine-ammonia cycle (module M00978, partly present)
Step 1: Ammonia <=> L-Glutamine. Reaction R00253.
Step 2: L-Glutamine <=> Carbamoyl phosphate. 2 ATP + L-Glutamine + HCO3- + H2O <=> 2 ADP + Orthophosphate + L-Glutamate + Carbamoyl phosphate (R00575, EC 6.3.5.5). Catalysed by carbamoyl-phosphate synthase large subunit: carB (RZE79_14355); carbamoyl-phosphate synthase small subunit: carA (RZE79_14350).
Step 3: Carbamoyl phosphate <=> L-Citrulline. Reaction R01398.
Step 4: L-Citrulline <=> N-(L-Arginino)succinate. ATP + L-Citrulline + L-Aspartate <=> AMP + Diphosphate + N-(L-Arginino)succinate (R01954, EC 6.3.4.5). Catalysed by argininosuccinate synthase: argG (RZE79_23000).
Step 5: N-(L-Arginino)succinate <=> L-Arginine. N-(L-Arginino)succinate <=> Fumarate + L-Arginine (R01086, EC 4.3.2.1). Catalysed by argininosuccinate lyase: argH (RZE79_24035).
Step 6: L-Arginine <=> CO2 + Ammonia. Reaction R13308.

## Further reactions
3-Oxo-OPC8-CoA <=> OPC6-CoA. OPC6-CoA + Acetyl-CoA <=> CoA + 3-Oxo-OPC8-CoA (R07891, EC 2.3.1.16). Catalysed by acetyl-CoA acyltransferase: RZE79_03630.
3-Oxo-OPC6-CoA <=> OPC4-CoA. OPC4-CoA + Acetyl-CoA <=> CoA + 3-Oxo-OPC6-CoA (R07895, EC 2.3.1.16). Catalysed by acetyl-CoA acyltransferase: RZE79_03630.
3-Oxo-OPC4-CoA <=> (+)-7-Isojasmonic acid CoA. (+)-7-Isojasmonic acid CoA + Acetyl-CoA <=> CoA + 3-Oxo-OPC4-CoA (R07899, EC 2.3.1.16). Catalysed by acetyl-CoA acyltransferase: RZE79_03630.
Geranylgeranyl diphosphate <=> Prephytoene diphosphate. 2 Geranylgeranyl diphosphate <=> Diphosphate + Prephytoene diphosphate (R02065, EC 2.5.1.32). Catalysed by 15-cis-phytoene synthase: hpnD (RZE79_13730).
Prephytoene diphosphate <=> 15-cis-Phytoene. Prephytoene diphosphate <=> Diphosphate + 15-cis-Phytoene (R04218, EC 2.5.1.32). Catalysed by 15-cis-phytoene synthase: hpnD.
Acetyl-CoA <=> Acetoacetyl-CoA. 2 Acetyl-CoA <=> CoA + Acetoacetyl-CoA (R00238, EC 2.3.1.16, 2.3.1.9). Catalysed by acetyl-CoA C-acetyltransferase: RZE79_26740, RZE79_26795; acetyl-CoA acyltransferase: RZE79_03630.
Glycolate + Oxygen <=> Glyoxylate + Hydrogen peroxide (R00475, EC 1.1.3.15). Catalysed by glycolate dehydrogenase FAD-linked subunit: RZE79_01385; glycolate dehydrogenase FAD-binding subunit: glcE (RZE79_01390); glycolate dehydrogenase iron-sulfur subunit: glcF (RZE79_01395).
Hydrogen peroxide <=> Oxygen. 2 Hydrogen peroxide <=> Oxygen + 2 H2O (R00009, EC 1.11.1.6). Catalysed by catalase: RZE79_02740, RZE79_12865.
Glyoxylate + L-Glutamate <=> 2-Oxoglutarate + Glycine. Glycine + 2-Oxoglutarate <=> Glyoxylate + L-Glutamate (R00372, EC 2.6.1.44, 2.6.1.-). Catalysed by alanine-glyoxylate transaminase / serine-glyoxylate transaminase / serine-pyruvate transaminase: RZE79_09380; 2-aminoadipate transaminase: RZE79_03400.
L-Serine + Glyoxylate <=> Hydroxypyruvate + Glycine (R00588, EC 2.6.1.45). Catalysed by alanine-glyoxylate transaminase / serine-glyoxylate transaminase / serine-pyruvate transaminase: RZE79_09380.
Glycine <=> Ammonia. Glycine + Tetrahydrofolate + NAD+ <=> 5,10-Methylenetetrahydrofolate + Ammonia + CO2 + NADH + H+ (R01221, EC 1.4.1.27). Catalysed by glycine cleavage system P protein (glycine dehydrogenase): gcvP (RZE79_11975); dihydrolipoyl dehydrogenase: lpdA (RZE79_18645), lpdA (RZE79_18695); glycine cleavage system T protein (aminomethyltransferase): gcvT (RZE79_11985); glycine cleavage system H protein: gcvH (RZE79_11980).
GTP <=> 2,5-Diamino-6-(5-phospho-D-ribosylamino)pyrimidin-4(3H)-one. GTP + 4 H2O <=> Formate + 2,5-Diamino-6-(5-phospho-D-ribosylamino)pyrimidin-4(3H)-one + 2 Orthophosphate (R00425, EC 3.5.4.25). Catalysed by 3,4-dihydroxy 2-butanone 4-phosphate synthase / GTP cyclohydrolase II: ribBA (RZE79_13335).
2,5-Diamino-6-(5-phospho-D-ribosylamino)pyrimidin-4(3H)-one <=> 5-Amino-6-(5'-phosphoribosylamino)uracil. 2,5-Diamino-6-(5-phospho-D-ribosylamino)pyrimidin-4(3H)-one + H2O <=> 5-Amino-6-(5'-phosphoribosylamino)uracil + Ammonia (R03459, EC 3.5.4.26). Catalysed by diaminohydroxyphosphoribosylaminopyrimidine deaminase / 5-amino-6-(5-phosphoribosylamino)uracil reductase: ribD (RZE79_13345).
5-Amino-6-(5'-phosphoribosylamino)uracil <=> 5-Amino-6-(5'-phospho-D-ribitylamino)uracil. 5-Amino-6-(5'-phospho-D-ribitylamino)uracil + NADP+ <=> 5-Amino-6-(5'-phosphoribosylamino)uracil + NADPH + H+ (R03458, EC 1.1.1.193). Catalysed by diaminohydroxyphosphoribosylaminopyrimidine deaminase / 5-amino-6-(5-phosphoribosylamino)uracil reductase: ribD.
D-Ribulose 5-phosphate <=> L-3,4-Dihydroxybutan-2-one 4-phosphate. D-Ribulose 5-phosphate <=> L-3,4-Dihydroxybutan-2-one 4-phosphate + Formate (R07281, EC 4.1.99.12). Catalysed by 3,4-dihydroxy 2-butanone 4-phosphate synthase / GTP cyclohydrolase II: ribBA.
4-Hydroxybenzoate + all-trans-Polyprenyl diphosphate <=> 4-Hydroxy-3-polyprenylbenzoate. all-trans-Polyprenyl diphosphate + 4-Hydroxybenzoate <=> 4-Hydroxy-3-polyprenylbenzoate + Diphosphate (R05000, EC 2.5.1.39). Catalysed by 4-hydroxybenzoate polyprenyltransferase: ubiA (RZE79_29075).
2-Polyprenyl-6-hydroxyphenol <=> 2-Polyprenyl-6-methoxyphenol. 2-Polyprenyl-6-hydroxyphenol + S-Adenosyl-L-methionine <=> 2-Polyprenyl-6-methoxyphenol + S-Adenosyl-L-homocysteine (R08769, EC 2.1.1.222). Catalysed by 2-polyprenyl-6-hydroxyphenyl methylase / 3-demethylubiquinone-9 3-methyltransferase: ubiG (RZE79_09255).
3-Demethylubiquinol <=> Ubiquinol. S-Adenosyl-L-methionine + 3-Demethylubiquinol <=> S-Adenosyl-L-homocysteine + Ubiquinol (R12657, EC 2.1.1.64). Catalysed by 2-polyprenyl-6-hydroxyphenyl methylase / 3-demethylubiquinone-9 3-methyltransferase: ubiG.
3,4-Dihydroxy-L-phenylalanine <=> 4,5-seco-Dopa. 3,4-Dihydroxy-L-phenylalanine + Oxygen <=> 4,5-seco-Dopa (R08836, EC 1.13.11.-). Catalysed by 4,5-DOPA dioxygenase extradiol: ygiD (RZE79_05035).
Uroporphyrinogen III <=> Precorrin 2. 2 S-Adenosyl-L-methionine + Uroporphyrinogen III <=> 2 S-Adenosyl-L-homocysteine + Precorrin 2 (R03194, EC 2.1.1.107). Catalysed by uroporphyrin-III C-methyltransferase: cobA (RZE79_20760).
Indoleglycerol phosphate <=> Indole. Indoleglycerol phosphate <=> Indole + D-Glyceraldehyde 3-phosphate (R02340, EC 4.2.1.20). Catalysed by tryptophan synthase alpha chain: trpA.
L-Methionine <=> S-Adenosyl-L-methionine. Orthophosphate + Diphosphate + S-Adenosyl-L-methionine <=> ATP + L-Methionine + H2O (R00177, EC 2.5.1.6). Catalysed by S-adenosylmethionine synthetase: metK (RZE79_05190).
2-Dehydro-3-deoxy-D-arabino-heptonate 7-phosphate <=> 3-Dehydroquinate. 2-Dehydro-3-deoxy-D-arabino-heptonate 7-phosphate <=> 3-Dehydroquinate + Orthophosphate (R03083, EC 4.2.3.4). Catalysed by 3-dehydroquinate synthase: aroB (RZE79_05365).
3-Dehydroshikimate <=> Shikimate. Shikimate + NADP+ <=> 3-Dehydroshikimate + NADPH + H+ (R02413, EC 1.1.1.25). Catalysed by shikimate dehydrogenase: aroE (RZE79_04285).
5-O-(1-Carboxyvinyl)-3-phosphoshikimate <=> Chorismate. 5-O-(1-Carboxyvinyl)-3-phosphoshikimate <=> Chorismate + Orthophosphate (R01714, EC 4.2.3.5). Catalysed by chorismate synthase: aroC (RZE79_11710).
L-Serine <=> O-Acetyl-L-serine. L-Serine + Acetyl-CoA <=> O-Acetyl-L-serine + CoA (R00586, EC 2.3.1.30). Catalysed by serine O-acetyltransferase: epsC (RZE79_16335), cysE (RZE79_20960).
